AGORA2 Escherichia coli P0305260 3: Nucleotide salvage pathway
Organism: Escherichia coli P0305260 3
4 reactions and 4 genes.

- Adenine + 5-Phospho-alpha-D-ribose 1-diphosphate -> AMP + Diphosphate in the cytosol. Adenine Phosphoribosyltransferase (EC 2.4.2.7, 2.4.2.8), encoded by ECP03052603_RS02775.
- Guanine + 5-Phospho-alpha-D-ribose 1-diphosphate -> GMP + Diphosphate in the cytosol. Guanine Phosphoribosyltransferase (EC 2.4.2.22, 2.4.2.7, 2.4.2.8), encoded by ECP03052603_RS00570 or ECP03052603_RS01475.
- Hypoxanthine + 5-Phospho-alpha-D-ribose 1-diphosphate -> IMP + Diphosphate in the cytosol. Hypoxanthine Phosphoribosyltransferase (Hypoxanthine) (EC 2.4.2.8), encoded by ECP03052603_RS00570.
- 5-Phospho-alpha-D-ribose 1-diphosphate + uracil -> Diphosphate + UMP in the cytosol. uracil phosphoribosyltransferase (EC 2.4.2.9), encoded by unknown gene and ECP03052603_RS13745.